One subsystem of AGORA2 Klebsiella pneumoniae ATCC 25955, a genome-scale metabolic model of Klebsiella pneumoniae ATCC 25955, version 2.01: 10 reactions and 4 genes.
Reactions are grouped by the subsystem they have in other AGORA2 strains.

- 2-Fluorobenzoate + H+ + NADH + O2 -> 2-Fluorocyclohexadiene-cis,cis-1,2-diol-1-carboxylate + NAD+ in the cytoplasm. 2-fluorobenzoate,NADH:oxygen oxidoreductase (1,2-hydroxylating), encoded by WP_004151769.1.
- 2-Fluorobenzoate + H+ + NADH + O2 -> 6-Fluorocyclohexadiene-cis,cis-1,2-diol-1-carboxylate + NAD+ in the cytoplasm. 2-fluorobenzoate,NADH:oxygen oxidoreductase (1,2-hydroxylating), encoded by WP_004151769.1.
- 3-Fluorobenzoate + H+ + NADH + O2 -> 3-Fluorocyclohexadiene-cis,cis-1,2-diol-1-carboxylate + NAD+ in the cytoplasm. 3-fluorobenzoate,NADH:oxygen oxidoreductase (1,2-hydroxylating), encoded by WP_004151769.1.
- 3-Fluorocyclohexadiene-cis,cis-1,2-diol-1-carboxylate + NAD+ -> 3-Fluorocatechol + CO2 + NADH in the cytoplasm. 3-fluorocyclohexadiene-cis,cis-1,2-diol-1-carboxylate:NAD+oxidoreductase (decarboxylating), encoded by WP_014907940.1.
- 3-Fluorocatechol + O2 <-> 2-Fluoro-cis,cis-muconate + 2 H+ in the cytoplasm. 3-fluorocatechol:oxygen 1,2-oxidoreductase, encoded by K685_RS0125995 or WP_021440206.1.
- 3-Fluorobenzoate + H+ + NADH + O2 -> 5-Fluorocyclohexadiene-cis,cis-1,2-diol-1-carboxylate + NAD+ in the cytoplasm. 3-fluorobenzoate,NADH:oxygen oxidoreductase (1,2-hydroxylating), encoded by WP_004151769.1.
- 5-Fluorocyclohexadiene-cis,cis-1,2-diol-1-carboxylate + NAD+ <-> 4-Fluorocatechol + CO2 + NADH in the cytoplasm. 5-Fluorocyclohexadiene-cis,cis-1,2-diol-1-carboxylate:NAD+oxidoreductase (decarboxylating), encoded by WP_014907940.1.
- 4-Fluorocyclohexadiene-cis,cis-1,2-diol-1-carboxylate + NAD+ <-> 4-Fluorocatechol + CO2 + NADH in the cytoplasm. 4-fluorocyclohexadiene-cis,cis-1,2-diol-1-carboxylate:NAD+oxidoreductase (decarboxylating), encoded by WP_014907940.1.
- 4-Fluorocatechol + O2 <-> 3-Fluoro-cis,cis-muconate + 2 H+ in the cytoplasm. 4-fluorocatechol:oxygen 1,2-oxidoreductase, encoded by WP_021440206.1 or K685_RS0125995.
- 4-Fluorobenzoate + H+ + NADH + O2 -> 4-Fluorocyclohexadiene-cis,cis-1,2-diol-1-carboxylate + NAD+ in the cytoplasm. 4-fluorobenzoate,NADH:oxygen oxidoreductase (1,2-hydroxylating), encoded by WP_004151769.1.

Subsystem: Fluorobenzoate degradation